ROS detoxification in Escherichia coli KTE61
Subsystem of AGORA2 Escherichia coli KTE61, a genome-scale metabolic model of Escherichia coli KTE61, version 2.01. It holds 3 reactions and 10 genes.

1. Superoxide Dismutase (SPODM), EC 1.15.1.1
   2 proton + 2 superoxide → Hydrogen peroxide + O2  (cytosol)
   Genes: A1SU_RS02240 or (WP_000007283.1 or A1SU_RS13890) or A1SU_RS13940 or WP_000122641.1 or WP_001296937.1

2. hydrogen peroxide reductase (thioredoxin) (THIORDXi), EC 1.11.1.7
   Hydrogen peroxide + Reduced thioredoxin → 2 Water + Oxidized thioredoxin  (cytosol)
   Genes: A1SU_RS02860 or A1SU_RS20925

3. Hydrogen-Peroxide:Hydrogen-Peroxide Oxidoreductase Ec:1.11.1.6 (r0010)
   2 Hydrogen peroxide → 2 Water + O2  (cytosol)
   Genes: (A1SU_RS02075 or A1SU_RS13525) or (A1SU_RS13525 or A1SU_RS02075)

Genes: A1SU_RS02240, WP_000007283.1, A1SU_RS13890, A1SU_RS13940, WP_000122641.1, WP_001296937.1, A1SU_RS02860, A1SU_RS20925, A1SU_RS02075, A1SU_RS13525